A KEGG organism pathway
Organism: Rana temporaria (common frog) (Eukaryotes > Animals > Amphibians > Anura) (part 1 of 3)
The steps and any description are KEGG's general ones. This genome's genes are matched to them by orthology.

[Reaction sequence 1]
1. Glycine <=> 5-Aminolevulinate. Succinyl-CoA + Glycine <=> 5-Aminolevulinate + CoA + CO2 (R00830, EC 2.3.1.37). Catalysed by 5-aminolevulinate synthase: ALAS2 (120913133), ALAS1 (120922742).
2. 5-Aminolevulinate <=> Porphobilinogen. 2 5-Aminolevulinate <=> Porphobilinogen + 2 H2O (R00036, EC 4.2.1.24). Catalysed by porphobilinogen synthase: ALAD (120913951).
3. Porphobilinogen <=> Hydroxymethylbilane. 4 Porphobilinogen + H2O <=> Hydroxymethylbilane + 4 Ammonia (R00084, EC 2.5.1.61). Catalysed by hydroxymethylbilane synthase: HMBS (120915195).
4. Hydroxymethylbilane <=> Uroporphyrinogen III. Hydroxymethylbilane <=> Uroporphyrinogen III + H2O (R03165, EC 4.2.1.75). Catalysed by uroporphyrinogen-III synthase: UROS (120946757).
5. Uroporphyrinogen III <=> Coproporphyrinogen III. Uroporphyrinogen III <=> Coproporphyrinogen III + 4 CO2 (R03197, EC 4.1.1.37). Catalysed by uroporphyrinogen decarboxylase: UROD (120921876).
6. Coproporphyrinogen III <=> Protoporphyrinogen IX. Coproporphyrinogen III + Oxygen <=> Protoporphyrinogen IX + 2 CO2 + 2 H2O (R03220, EC 1.3.3.3). Catalysed by coproporphyrinogen III oxidase: CPOX (120927794).
7. Protoporphyrinogen IX <=> Protoporphyrin. Protoporphyrinogen IX + 3 Oxygen <=> Protoporphyrin + 3 Hydrogen peroxide (R03222, EC 1.3.3.4). Catalysed by protoporphyrinogen/coproporphyrinogen III oxidase: PPOX (120921075).
8. Protoporphyrin <=> Heme. Protoporphyrin + Fe2+ <=> Heme + 2 H+ (R00310, EC 4.98.1.1). Catalysed by protoporphyrin/coproporphyrin ferrochelatase: FECH (120927081).

[Reaction sequence 2]
1. Acetyl-CoA <=> Acetoacetyl-CoA. 2 Acetyl-CoA <=> CoA + Acetoacetyl-CoA (R00238, EC 2.3.1.16, 2.3.1.9). Catalysed by acetyl-CoA C-acetyltransferase: ACAT1 (120929267), ACAT2 (120937575); acetyl-CoA acyltransferase 2: ACAA2 (120926716), 120943975; acetyl-CoA acyltransferase: HADHB (120936095); acetyl-CoA acyltransferase 1: ACAA1 (120940478).
2. Acetoacetyl-CoA + Acetyl-CoA <=> (S)-3-Hydroxy-3-methylglutaryl-CoA. (S)-3-Hydroxy-3-methylglutaryl-CoA + CoA <=> Acetyl-CoA + H2O + Acetoacetyl-CoA (R01978, EC 2.3.3.10). Catalysed by hydroxymethylglutaryl-CoA synthase: HMGCS1 (120927956).
3. (S)-3-Hydroxy-3-methylglutaryl-CoA <=> (R)-Mevalonate. (R)-Mevalonate + CoA + 2 NADP+ <=> (S)-3-Hydroxy-3-methylglutaryl-CoA + 2 NADPH + 2 H+ (R02082, EC 1.1.1.34). Catalysed by hydroxymethylglutaryl-CoA reductase (NADPH): HMGCR (120929647).
4. (R)-Mevalonate <=> (R)-5-Phosphomevalonate. ATP + (R)-Mevalonate <=> ADP + (R)-5-Phosphomevalonate (R02245, EC 2.7.1.36). Catalysed by mevalonate kinase: MVK (120938055).
5. (R)-5-Phosphomevalonate <=> (R)-5-Diphosphomevalonate. ATP + (R)-5-Phosphomevalonate <=> ADP + (R)-5-Diphosphomevalonate (R03245, EC 2.7.4.2). Catalysed by phosphomevalonate kinase: PMVK (120920626).
6. (R)-5-Diphosphomevalonate <=> Isopentenyl diphosphate. ATP + (R)-5-Diphosphomevalonate <=> ADP + Orthophosphate + Isopentenyl diphosphate + CO2 (R01121, EC 4.1.1.33). Catalysed by diphosphomevalonate decarboxylase: MVD (120917815).
7. Isopentenyl diphosphate <=> Dimethylallyl diphosphate (R01123, EC 5.3.3.2). Catalysed by isopentenyl-diphosphate Delta-isomerase: IDI1 (120940068).

[Reaction sequence 3]
1. Dimethylallyl diphosphate + Isopentenyl diphosphate <=> Geranyl diphosphate. Dimethylallyl diphosphate + Isopentenyl diphosphate <=> Diphosphate + Geranyl diphosphate (R01658, EC 2.5.1.1). Catalysed by farnesyl diphosphate synthase: FDPS (120920771); geranylgeranyl diphosphate synthase, type III: GGPS1 (120937470).
2. Geranyl diphosphate + Isopentenyl diphosphate <=> trans,trans-Farnesyl diphosphate. Geranyl diphosphate + Isopentenyl diphosphate <=> Diphosphate + trans,trans-Farnesyl diphosphate (R02003, EC 2.5.1.10). Catalysed by farnesyl diphosphate synthase: FDPS; geranylgeranyl diphosphate synthase, type III: GGPS1.
3. trans,trans-Farnesyl diphosphate + Isopentenyl diphosphate <=> Geranylgeranyl diphosphate. trans,trans-Farnesyl diphosphate + Isopentenyl diphosphate <=> Diphosphate + Geranylgeranyl diphosphate (R02061, EC 2.5.1.29). Catalysed by geranylgeranyl diphosphate synthase, type III: GGPS1.

[Reaction sequence 4 (genes listed for only part of it)]
1. trans,trans-Farnesyl diphosphate <=> Presqualene diphosphate. 2 trans,trans-Farnesyl diphosphate <=> Diphosphate + Presqualene diphosphate (R00702, EC 2.5.1.21). Catalysed by farnesyl-diphosphate farnesyltransferase: 120935611, 120936188, 120936189, 120936190.
2. Presqualene diphosphate <=> Squalene. Presqualene diphosphate + NADPH + H+ <=> Diphosphate + Squalene + NADP+ (R02872, EC 2.5.1.21). Catalysed by farnesyl-diphosphate farnesyltransferase: 120935611, 120936188, 120936189, 120936190.
3. Squalene <=> (S)-2,3-Epoxysqualene. Squalene + Oxygen + [Reduced NADPH---hemoprotein reductase] <=> (S)-2,3-Epoxysqualene + [Oxidized NADPH---hemoprotein reductase] + H2O (R02874, EC 1.14.14.17). Catalysed by squalene monooxygenase: SQLE (120941518).
4. (S)-2,3-Epoxysqualene <=> Lanosterol (R03199, EC 5.4.99.7). Catalysed by lanosterol synthase: LSS (120943921).
5. Lanosterol <=> 4,4-Dimethyl-5alpha-cholesta-8,14,24-trien-3beta-ol. Lanosterol + 3 [Reduced NADPH---hemoprotein reductase] + 3 Oxygen <=> 4,4-Dimethyl-5alpha-cholesta-8,14,24-trien-3beta-ol + Formate + 3 [Oxidized NADPH---hemoprotein reductase] + 4 H2O (R05640, EC 1.14.14.154). Catalysed by sterol 14alpha-demethylase: 120939926.
6. 4,4-Dimethyl-5alpha-cholesta-8,14,24-trien-3beta-ol <=> 14-Demethyllanosterol. 14-Demethyllanosterol + NADP+ <=> 4,4-Dimethyl-5alpha-cholesta-8,14,24-trien-3beta-ol + NADPH + H+ (R05639, EC 1.3.1.70). Catalysed by Delta14-sterol reductase: TM7SF2 (120917331); Delta14-sterol reductase (lamin-B receptor): LBR (120937858).
7. 14-Demethyllanosterol <=> 4alpha-Methylzymosterol-4-carboxylate. 14-Demethyllanosterol + 6 Ferrocytochrome b5 + 3 Oxygen + 6 H+ <=> 4alpha-Methylzymosterol-4-carboxylate + 6 Ferricytochrome b5 + 4 H2O (R07509, EC 1.14.18.9). Catalysed by methylsterol monooxygenase: MSMO1 (120920637).
8. 4alpha-Methylzymosterol-4-carboxylate <=> 3-Keto-4-methylzymosterol. 4alpha-Methylzymosterol-4-carboxylate + NADP+ <=> 3-Keto-4-methylzymosterol + NADPH + H+ + CO2 (R07494, EC 1.1.1.170). Catalysed by sterol-4alpha-carboxylate 3-dehydrogenase (decarboxylating): NSDHL (120913590).
9. 3-Keto-4-methylzymosterol <=> 4alpha-Methylzymosterol. 3-Keto-4-methylzymosterol + NADPH + H+ <=> 4alpha-Methylzymosterol + NADP+ (R07495, EC 1.1.1.270). Catalysed by 17beta-estradiol 17-dehydrogenase / 3beta-hydroxysteroid 3-dehydrogenase: HSD17B7 (120945526).
10. 4alpha-Methylzymosterol <=> 4alpha-Carboxy-5alpha-cholesta-8,24-dien-3beta-ol. 4alpha-Methylzymosterol + 6 Ferrocytochrome b5 + 3 Oxygen + 6 H+ <=> 4alpha-Carboxy-5alpha-cholesta-8,24-dien-3beta-ol + 6 Ferricytochrome b5 + 4 H2O (R12403, EC 1.14.18.9). Catalysed by methylsterol monooxygenase: MSMO1.
11. 4alpha-Carboxy-5alpha-cholesta-8,24-dien-3beta-ol <=> Zymosterone. 4alpha-Carboxy-5alpha-cholesta-8,24-dien-3beta-ol + NADP+ <=> Zymosterone + NADPH + H+ + CO2 (R12404, EC 1.1.1.170). Catalysed by sterol-4alpha-carboxylate 3-dehydrogenase (decarboxylating): NSDHL.
12. Zymosterone <=> Zymosterol. Zymosterone + NADPH + H+ <=> Zymosterol + NADP+ (R12405, EC 1.1.1.270). Catalysed by 17beta-estradiol 17-dehydrogenase / 3beta-hydroxysteroid 3-dehydrogenase: HSD17B7.
13. Zymosterol <=> Fecosterol. Reaction R04427. No gene is listed for this step.
14. Fecosterol => Episterol. Reaction R07497. No gene is listed for this step.
15. Episterol <=> 5-Dehydroepisterol. Episterol + 2 Ferrocytochrome b5 + Oxygen + 2 H+ <=> 5-Dehydroepisterol + 2 Ferricytochrome b5 + 2 H2O (R07491, EC 1.14.19.20). Catalysed by Delta7-sterol 5-desaturase: SC5D (120915548).
16. 5-Dehydroepisterol <=> Ergosta-5,7,22,24(28)-tetraen-3beta-ol. Reaction R07506. No gene is listed for this step.
17. Ergosta-5,7,22,24(28)-tetraen-3beta-ol <=> Ergosterol. Reaction R05641. No gene is listed for this step.
18. Ergosterol => Vitamin D2. Ergosterol + hn <=> Vitamin D2 (R03677). Non-enzymatic.

[Reaction sequence 5 (genes listed for only part of it)]
1. D-Ribulose 1,5-bisphosphate <=> 2-Phosphoglycolate + 3-Phospho-D-glycerate. Reaction R03140. No gene is listed for this step.
2. 2-Phosphoglycolate <=> Glycolate. 2-Phosphoglycolate + H2O <=> Glycolate + Orthophosphate (R01334, EC 3.1.3.18). Catalysed by phosphoglycolate phosphatase: PGP (120943288).
3. Glycolate + Oxygen <=> Glyoxylate + Hydrogen peroxide (R00475, EC 1.1.3.15). Catalysed by (S)-2-hydroxy-acid oxidase: HAO2 (120928108), HAO1 (120938037).
4. Hydrogen peroxide <=> Oxygen. 2 Hydrogen peroxide <=> Oxygen + 2 H2O (R00009, EC 1.11.1.6). Catalysed by catalase: 120917081, 120917082, 120917084.
5. From the product of step 3: Glyoxylate + L-Glutamate <=> 2-Oxoglutarate + Glycine. Glycine + 2-Oxoglutarate <=> Glyoxylate + L-Glutamate (R00372, EC 2.6.1.44). Catalysed by alanine-glyoxylate transaminase / (R)-3-amino-2-methylpropionate-pyruvate transaminase: AGXT2 (120927521); alanine-glyoxylate transaminase / serine-glyoxylate transaminase / serine-pyruvate transaminase: AGXT (120936508).
  Alternative to step 5: Glyoxylate => Glycine. L-Alanine + Glyoxylate <=> Pyruvate + Glycine (R00369, EC 2.6.1.44). Catalysed by alanine-glyoxylate transaminase / (R)-3-amino-2-methylpropionate-pyruvate transaminase: AGXT2; alanine-glyoxylate transaminase / serine-glyoxylate transaminase / serine-pyruvate transaminase: AGXT.
6. Glycine <=> L-Serine. 5,10-Methylenetetrahydrofolate + Glycine + H2O <=> Tetrahydrofolate + L-Serine (R00945, EC 2.1.2.1). Catalysed by glycine hydroxymethyltransferase: SHMT2 (120929475), SHMT1 (120943230).
7. L-Serine + Glyoxylate <=> Hydroxypyruvate + Glycine (R00588, EC 2.6.1.45). Catalysed by alanine-glyoxylate transaminase / serine-glyoxylate transaminase / serine-pyruvate transaminase: AGXT.
8. Hydroxypyruvate <=> D-Glycerate. D-Glycerate + NAD+ <=> Hydroxypyruvate + NADH + H+ (R01388, EC 1.1.1.81). Catalysed by glyoxylate/hydroxypyruvate reductase: GRHPR (120946820), 120946822. Alternatively: D-Glycerate + NADP+ <=> Hydroxypyruvate + NADPH + H+ (R01392, EC 1.1.1.79, 1.1.1.81). Catalysed by glyoxylate/hydroxypyruvate reductase: GRHPR, 120946822.
9. D-Glycerate <=> 3-Phospho-D-glycerate. Reaction R01514. No gene is listed for this step.
10. From the product of step 7: Glycine <=> Ammonia. Glycine + Tetrahydrofolate + NAD+ <=> 5,10-Methylenetetrahydrofolate + Ammonia + CO2 + NADH + H+ (R01221, EC 1.4.1.27). Catalysed by glycine cleavage system P protein (glycine dehydrogenase): GLDC (120943937); dihydrolipoyl dehydrogenase: DLD (120931784); glycine cleavage system T protein (aminomethyltransferase): AMT (120944997); glycine cleavage system H protein: GCSH (120917689).

[Reaction sequence 6 (genes listed for only part of it)]
1. Ammonia <=> L-Glutamine. ATP + L-Glutamate + Ammonia <=> ADP + Orthophosphate + L-Glutamine (R00253, EC 6.3.1.2). Catalysed by glutamine synthetase: 120913878, GLUL (120945816).
2. L-Glutamine <=> Carbamoyl phosphate. 2 ATP + L-Glutamine + HCO3- + H2O <=> 2 ADP + Orthophosphate + L-Glutamate + Carbamoyl phosphate (R00575, EC 6.3.5.5). Catalysed by carbamoyl-phosphate synthase / aspartate carbamoyltransferase / dihydroorotase: CAD (120935968).
3. Carbamoyl phosphate <=> L-Citrulline. Carbamoyl phosphate + L-Ornithine <=> Orthophosphate + L-Citrulline (R01398, EC 2.1.3.3). Catalysed by ornithine carbamoyltransferase: OTC (120927441).
4. L-Citrulline <=> N-(L-Arginino)succinate. ATP + L-Citrulline + L-Aspartate <=> AMP + Diphosphate + N-(L-Arginino)succinate (R01954, EC 6.3.4.5). Catalysed by argininosuccinate synthase: ASS1 (120914136).
5. N-(L-Arginino)succinate <=> L-Arginine. N-(L-Arginino)succinate <=> Fumarate + L-Arginine (R01086, EC 4.3.2.1). Catalysed by argininosuccinate lyase: ASL (120926641).
6. L-Arginine <=> CO2 + Ammonia. Reaction R13308. No gene is listed for this step.

[Reaction sequence 7 (genes listed for only part of it)]
1. Acetyl-CoA + Oxaloacetate <=> Citrate. Citrate + CoA <=> Acetyl-CoA + H2O + Oxaloacetate (R00351, EC 2.3.3.1). Catalysed by citrate synthase: CS (120929550).
2. Citrate <=> cis-Aconitate. Citrate <=> cis-Aconitate + H2O (R01325, EC 4.2.1.3). Catalysed by aconitate hydratase: ACO2 (120945349), ACO1 (120945821).
3. cis-Aconitate <=> Isocitrate. Isocitrate <=> cis-Aconitate + H2O (R01900, EC 4.2.1.3). Catalysed by aconitate hydratase: ACO2, ACO1.
4. Isocitrate <=> Glyoxylate. Reaction R00479. No gene is listed for this step.
5. Acetyl-CoA + Glyoxylate => (S)-Malate. Reaction R00472 or R00473 then R10612. No gene is listed for this step.
6. (S)-Malate <=> Oxaloacetate. (S)-Malate + NAD+ <=> Oxaloacetate + NADH + H+ (R00342, EC 1.1.1.37). Catalysed by malate dehydrogenase: MDH1 (120937756); malate dehydrogenase: MDH2 (120926703).

[Further reactions]
  Obtusifoliol <=> 4alpha-Methyl-5alpha-ergosta-8,14,24(28)-trien-3beta-ol. Obtusifoliol + 3 [Reduced NADPH---hemoprotein reductase] + 3 Oxygen <=> 4alpha-Methyl-5alpha-ergosta-8,14,24(28)-trien-3beta-ol + Formate + 3 [Oxidized NADPH---hemoprotein reductase] + 4 H2O (R05731, EC 1.14.14.154). Catalysed by sterol 14alpha-demethylase: 120939926.
  4alpha-Methyl-5alpha-ergosta-8,14,24(28)-trien-3beta-ol <=> 4alpha-Methylfecosterol. 4alpha-Methyl-5alpha-ergosta-8,14,24(28)-trien-3beta-ol + NADPH + H+ <=> 4alpha-Methylfecosterol + NADP+ (R07483, EC 1.3.1.70). Catalysed by Delta14-sterol reductase: TM7SF2.
  4alpha-Methylfecosterol <=> 24-Methylenelophenol (R07484, EC 5.3.3.5). Catalysed by cholestenol Delta-isomerase: EBP (120913902).
  Delta7-Avenasterol <=> 5-Dehydroavenasterol. Delta7-Avenasterol + 2 Ferrocytochrome b5 + Oxygen + 2 H+ <=> 5-Dehydroavenasterol + 2 Ferricytochrome b5 + 2 H2O (R07486, EC 1.14.19.20). Catalysed by Delta7-sterol 5-desaturase: SC5D.
  5-Dehydroavenasterol <=> Isofucosterol (R07487, EC 1.3.1.21). Catalysed by 7-dehydrocholesterol reductase: DHCR7 (120916978).
  Isofucosterol <=> beta-Sitosterol. Isofucosterol + NADPH + H+ <=> beta-Sitosterol + NADP+ (R07488, EC 1.3.1.-). Catalysed by Delta24-sterol reductase: DHCR24 (120945872).
  5-Dehydroepisterol <=> 24-Methylenecholesterol (R07492, EC 1.3.1.21). Catalysed by 7-dehydrocholesterol reductase: DHCR7.
  24-Methylenecholesterol <=> Campesterol. 24-Methylenecholesterol + NADPH + H+ <=> Campesterol + NADP+ (R07493, EC 1.3.1.-). Catalysed by Delta24-sterol reductase: DHCR24.
  OPC8-CoA <=> trans-2-Enoyl-OPC8-CoA. OPC8-CoA + FAD <=> trans-2-Enoyl-OPC8-CoA + FADH2 (R07888, EC 1.3.3.6). Catalysed by acyl-CoA oxidase: ACOX1 (120918421), ACOX3 (120924413).
  3-Oxo-OPC8-CoA <=> OPC6-CoA. OPC6-CoA + Acetyl-CoA <=> CoA + 3-Oxo-OPC8-CoA (R07891, EC 2.3.1.16). Catalysed by acetyl-CoA acyltransferase 1: ACAA1.
  OPC6-CoA <=> trans-2-Enoyl-OPC6-CoA. OPC6-CoA + FAD <=> trans-2-Enoyl-OPC6-CoA + FADH2 (R07892, EC 1.3.3.6). Catalysed by acyl-CoA oxidase: ACOX1, ACOX3.
  3-Oxo-OPC6-CoA <=> OPC4-CoA. OPC4-CoA + Acetyl-CoA <=> CoA + 3-Oxo-OPC6-CoA (R07895, EC 2.3.1.16). Catalysed by acetyl-CoA acyltransferase 1: ACAA1.
  OPC4-CoA <=> trans-2-Enoyl-OPC4-CoA. OPC4-CoA + FAD <=> trans-2-Enoyl-OPC4-CoA + FADH2 (R07896, EC 1.3.3.6). Catalysed by acyl-CoA oxidase: ACOX1, ACOX3.
  3-Oxo-OPC4-CoA <=> (+)-7-Isojasmonic acid CoA. (+)-7-Isojasmonic acid CoA + Acetyl-CoA <=> CoA + 3-Oxo-OPC4-CoA (R07899, EC 2.3.1.16). Catalysed by acetyl-CoA acyltransferase 1: ACAA1.
  3-Methyl-2-oxobutanoic acid <=> L-Valine. L-Valine + 2-Oxoglutarate <=> 3-Methyl-2-oxobutanoic acid + L-Glutamate (R01214, EC 2.6.1.42). Catalysed by branched-chain amino acid aminotransferase: 120915315, BCAT1 (120932758).
  (S)-3-Methyl-2-oxopentanoic acid <=> L-Isoleucine. L-Isoleucine + 2-Oxoglutarate <=> (S)-3-Methyl-2-oxopentanoic acid + L-Glutamate (R02199, EC 2.6.1.42). Catalysed by branched-chain amino acid aminotransferase: 120915315, BCAT1.
  L-Glutamate <=> L-Glutamyl-tRNA(Glu). tRNA(Glu) + L-Glutamate + ATP <=> L-Glutamyl-tRNA(Glu) + Diphosphate + AMP (R05578, EC 6.1.1.17). Catalysed by glutamyl-tRNA synthetase: EARS2 (120943351); bifunctional glutamyl/prolyl-tRNA synthetase: EPRS1 (120937890).
  alpha-D-Sedoheptulopyranose 7-phosphate <=> 2-epi-5-epi-Valiolone. alpha-D-Sedoheptulopyranose 7-phosphate <=> 2-epi-5-epi-Valiolone + Orthophosphate (R10937, EC 4.2.3.152). Catalysed by 2-epi-5-epi-valiolone synthase: 120945168.
  Riboflavin <=> FMN. ATP + Riboflavin <=> ADP + FMN (R00549, EC 2.7.1.26). Catalysed by riboflavin kinase: RFK (120943020).
  FMN <=> FAD. ATP + FMN <=> Diphosphate + FAD (R00161, EC 2.7.7.2). Catalysed by FAD synthetase: FLAD1 (120923005).
  4-Hydroxybenzoate + all-trans-Polyprenyl diphosphate <=> 4-Hydroxy-3-polyprenylbenzoate. all-trans-Polyprenyl diphosphate + 4-Hydroxybenzoate <=> 4-Hydroxy-3-polyprenylbenzoate + Diphosphate (R05000, EC 2.5.1.39). Catalysed by 4-hydroxybenzoate polyprenyltransferase: COQ2 (120927975).
  2-Methoxy-6-all-trans-polyprenyl-1,4-benzoquinol <=> 5-Methoxy-2-methyl-3-(all-trans-polyprenyl)benzene-1,4-diol. S-Adenosyl-L-methionine + 2-Methoxy-6-all-trans-polyprenyl-1,4-benzoquinol <=> S-Adenosyl-L-homocysteine + 5-Methoxy-2-methyl-3-(all-trans-polyprenyl)benzene-1,4-diol (R09737, EC 2.1.1.201). Catalysed by 2-methoxy-6-polyprenyl-1,4-benzoquinol methylase: COQ5 (120937181).
  5-Methoxy-2-methyl-3-(all-trans-polyprenyl)benzene-1,4-diol <=> 3-Demethylubiquinol. 5-Methoxy-2-methyl-3-(all-trans-polyprenyl)benzene-1,4-diol + Reduced acceptor + Oxygen <=> 3-Demethylubiquinol + Acceptor + H2O (R12067, EC 1.14.99.60). Catalysed by 3-demethoxyubiquinol 3-hydroxylase: COQ7 (120943534).
  D-Fructose 6-phosphate <=> D-Mannose 6-phosphate. D-Mannose 6-phosphate <=> D-Fructose 6-phosphate (R00772, EC 5.3.1.8). Catalysed by mannose-6-phosphate isomerase: MPI (120931474).
  D-Mannose 6-phosphate <=> D-Mannose 1-phosphate (R01818, EC 5.4.2.8). Catalysed by phosphomannomutase: PMM2 (120943597), PMM1 (120945480).
  D-Mannose 1-phosphate <=> GDP-mannose. GTP + D-Mannose 1-phosphate <=> Diphosphate + GDP-mannose (R00885, EC 2.7.7.13). Catalysed by mannose-1-phosphate guanylyltransferase: GMPPA (120944184), 120944989, 120944991.
  L-Galactose <=> L-Galactono-1,4-lactone. L-Galactose + NAD+ <=> L-Galactono-1,4-lactone + NADH + H+ (R07675, EC 1.1.1.122). Catalysed by D-threo-aldose 1-dehydrogenase: HSD17B14 (120915316).
  L-Methionine <=> S-Adenosyl-L-methionine. Orthophosphate + Diphosphate + S-Adenosyl-L-methionine <=> ATP + L-Methionine + H2O (R00177, EC 2.5.1.6). Catalysed by S-adenosylmethionine synthetase: MAT1A (120909069), MAT2B (120932340), MAT2A (120933025).
  L-Tryptophan <=> Tryptamine. L-Tryptophan <=> Tryptamine + CO2 (R00685, EC 4.1.1.105, 4.1.1.28). Catalysed by aromatic-L-amino-acid/L-tryptophan decarboxylase: DDC (120940442).
  Amylose <=> Starch (R02110, EC 2.4.1.18). Catalysed by 1,4-alpha-glucan branching enzyme: GBE1 (120927833).
  L-Aspartate <=> beta-Alanine. L-Aspartate <=> beta-Alanine + CO2 (R00489, EC 4.1.1.11, 4.1.1.15). Catalysed by glutamate decarboxylase: GAD2 (120940019), 120940623, GAD1 (120944025); sulfinoalanine decarboxylase / aspartate 1-decarboxylase: CSAD (120929308), GADL1 (120940315).
  dTDP-glucose <=> dTDP-4-oxo-6-deoxy-D-glucose. dTDP-glucose <=> dTDP-4-oxo-6-deoxy-D-glucose + H2O (R06513, EC 4.2.1.46). Catalysed by dTDP-glucose 4,6-dehydratase: TGDS (120926306).
  Phenylpyruvate <=> L-Phenylalanine. L-Phenylalanine + 2-Oxoglutarate <=> Phenylpyruvate + L-Glutamate (R00694, EC 2.6.1.1, 2.6.1.5). Catalysed by tyrosine aminotransferase: TAT (120917939); aspartate aminotransferase, cytoplasmic: 120933114, GOT1 (120946671); aspartate aminotransferase, mitochondrial: GOT2 (120917770).
  24-Methylenecholesterol <=> 24-epi-Campesterol. 24-Methylenecholesterol + NADPH + H+ <=> 24-epi-Campesterol + NADP+ (R11096, EC 1.3.1.-). Catalysed by Delta24-sterol reductase: DHCR24.
  trans,trans-Farnesyl diphosphate <=> ditrans,polycis-Polyprenyl diphosphate. trans,trans-Farnesyl diphosphate + n Isopentenyl diphosphate <=> ditrans,polycis-Polyprenyl diphosphate + n Diphosphate (R05556, EC 2.5.1.87). Catalysed by ditrans,polycis-polyprenyl diphosphate synthase: DHDDS (120927377); dehydrodolichyl diphosphate syntase complex subunit NUS1: NUS1 (120937252).
  trans,trans-Farnesyl diphosphate <=> all-trans-Decaprenyl diphosphate. trans,trans-Farnesyl diphosphate + 7 Isopentenyl diphosphate <=> all-trans-Decaprenyl diphosphate + 7 Diphosphate (R09249, EC 2.5.1.91). Catalysed by decaprenyl-diphosphate synthase subunit 1: PDSS1 (120940023); decaprenyl-diphosphate synthase subunit 2: PDSS2 (120937180).
  trans,trans-Farnesyl diphosphate <=> S-Farnesyl protein. trans,trans-Farnesyl diphosphate + Protein-cysteine <=> S-Farnesyl protein + Diphosphate (R09844, EC 2.5.1.58). Catalysed by protein farnesyltransferase subunit beta: 120920963; protein farnesyltransferase/geranylgeranyltransferase type-1 subunit alpha: FNTA (120914553).
  S-Farnesyl protein <=> Protein C-terminal S-farnesyl-L-cysteine. S-Farnesyl protein + H2O <=> Protein C-terminal S-farnesyl-L-cysteine + Peptide (R09845, EC 3.4.24.84). Catalysed by STE24 endopeptidase: ZMPSTE24 (120926854); intramembrane prenyl-peptidase: RCE1 (120917481).
  Protein C-terminal S-farnesyl-L-cysteine <=> Protein C-terminal S-farnesyl-L-cysteine methyl ester. S-Adenosyl-L-methionine + Protein C-terminal S-farnesyl-L-cysteine <=> S-Adenosyl-L-homocysteine + Protein C-terminal S-farnesyl-L-cysteine methyl ester (R04496, EC 2.1.1.100). Catalysed by protein-S-isoprenylcysteine O-methyltransferase: ICMT (120915759).
  Farnesylcysteine <=> 2-trans,6-trans-Farnesal. Farnesylcysteine + Oxygen + H2O <=> 2-trans,6-trans-Farnesal + L-Cysteine + Hydrogen peroxide (R09562, EC 1.8.3.5, 1.8.3.6). Catalysed by prenylcysteine oxidase / farnesylcysteine lyase: 120932969, PCYOX1 (120932970).
  Lanosterol <=> 4,4-Dimethyl-5alpha-cholesta-8,14,24-trien-3beta-ol. Lanosterol + 6 Reduced ferredoxin + 6 H+ + 3 Oxygen <=> 4,4-Dimethyl-5alpha-cholesta-8,14,24-trien-3beta-ol + Formate + 6 Oxidized ferredoxin + 4 H2O (R12323, EC 1.14.15.36). Catalysed by sterol 14alpha-demethylase: 120939926.
  Zymosterol <=> 5alpha-Cholest-8-en-3beta-ol. Zymosterol + NADPH + H+ <=> 5alpha-Cholest-8-en-3beta-ol + NADP+ (R07498, EC 1.3.1.72). Catalysed by Delta24-sterol reductase: DHCR24.
  Acyl-carrier protein + Malonyl-CoA <=> Malonyl-[acyl-carrier protein]. Malonyl-CoA + Acyl-carrier protein <=> CoA + Malonyl-[acyl-carrier protein] (R01626, EC 2.3.1.39). Catalysed by [acyl-carrier-protein] S-malonyltransferase: MCAT (120932947).
  Acetyl-CoA + Oxaloacetate <=> Citrate. ATP + Citrate + CoA <=> ADP + Orthophosphate + Acetyl-CoA + Oxaloacetate (R00352, EC 2.3.3.8). Catalysed by ATP citrate (pro-S)-lyase: ACLY (120919493).
  Acetyl-CoA <=> Malonyl-CoA. ATP + Acetyl-CoA + HCO3- <=> ADP + Orthophosphate + Malonyl-CoA (R00742, EC 6.4.1.2). Catalysed by acetyl-CoA carboxylase / biotin carboxylase 2: ACACB (120938141); acetyl-CoA carboxylase / biotin carboxylase 1: ACACA (120927266).
  Acetaldehyde <=> Acetate. Acetaldehyde + NAD+ + H2O <=> Acetate + NADH + H+ (R00710, EC 1.2.1.3). Catalysed by aldehyde dehydrogenase (NAD+): ALDH16A1 (120916579), ALDH3A2 (120926739), ALDH2 (120933332), ALDH1B1 (120946206); aldehyde dehydrogenase family 9 member A1: ALDH9A1 (120945531); aldehyde dehydrogenase family 7 member A1: ALDH7A1 (120932308).
  Acetate <=> Acetyl-CoA. ATP + Acetate + CoA <=> AMP + Diphosphate + Acetyl-CoA (R00235, EC 6.2.1.1). Catalysed by acetyl-CoA synthetase: ACSS2 (120918824), ACSS1 (120937634), 120940876.
  Propanoyl-CoA + Acetyl-CoA <=> 2-Methylacetoacetyl-CoA. Propanoyl-CoA + Acetyl-CoA <=> CoA + 2-Methylacetoacetyl-CoA (R00927, EC 2.3.1.16). Catalysed by acetyl-CoA acyltransferase 2: ACAA2, 120943975; acetyl-CoA acyltransferase: HADHB; acetyl-CoA acyltransferase 1: ACAA1.
  cis-beta-D-Glucosyl-2-hydroxycinnamate <=> cis-2-Hydroxycinnamate. cis-beta-D-Glucosyl-2-hydroxycinnamate + H2O <=> cis-2-Hydroxycinnamate + D-Glucose (R04998, EC 3.2.1.21). Catalysed by beta-glucosidase: 120926974; beta-glucosidase: 120924312.
  Acetaldehyde <=> Acetate. Acetaldehyde + NADP+ + H2O <=> Acetate + NADPH + H+ (R00711, EC 1.2.1.5). Catalysed by aldehyde dehydrogenase (NAD(P)+): 120928832, 120938081.
  Very-long-chain acyl-CoA + Malonyl-CoA <=> Very-long-chain 3-oxoacyl-CoA. Very-long-chain acyl-CoA + Malonyl-CoA <=> Very-long-chain 3-oxoacyl-CoA + CO2 + CoA (R10825, EC 2.3.1.199). Catalysed by elongation of very long chain fatty acids protein 6: ELOVL6 (120917753), ELOVL3 (120947223); elongation of very long chain fatty acids protein 2: ELOVL2 (120940714); elongation of very long chain fatty acids protein 5: ELOVL5 (120936979); elongation of very long chain fatty acids protein 1: ELOVL1 (120946117); elongation of very long chain fatty acids protein 4: ELOVL4 (120937062), 120942957; elongation of very long chain fatty acids protein 7: ELOVL7 (120928696).
  Malonyl-CoA <=> Dodecanoyl-[acyl-carrier protein]. Malonyl-CoA + Acetyl-CoA <=> Dodecanoyl-[acyl-carrier protein] (R11671). Catalysed by [acyl-carrier-protein] S-malonyltransferase: MCAT.
  4-Hydroxybenzoate + all-trans-Nonaprenyl diphosphate <=> 3-Nonaprenyl-4-hydroxybenzoate. all-trans-Nonaprenyl diphosphate + 4-Hydroxybenzoate <=> Diphosphate + 3-Nonaprenyl-4-hydroxybenzoate (R07273, EC 2.5.1.39). Catalysed by 4-hydroxybenzoate polyprenyltransferase: COQ2.
  (9Z,12Z,15Z)-Octadecatrienoic acid <=> Stearidonic acid. (9Z,12Z,15Z)-Octadecatrienoic acid + Reduced acceptor + Oxygen <=> Stearidonic acid + Acceptor + 2 H2O (R07861, EC 1.14.19.-). Catalysed by acyl-CoA 6-desaturase (Delta-6 desaturase): FADS2 (120917257).
  L-Aspartate <=> Oxaloacetate. L-Aspartate + 2-Oxoglutarate <=> Oxaloacetate + L-Glutamate (R00355, EC 2.6.1.1). Catalysed by aspartate aminotransferase, cytoplasmic: 120933114, GOT1; aspartate aminotransferase, mitochondrial: GOT2.

The pathway described above: Biosynthesis of secondary metabolites - Rana temporaria (common frog)
KEGG pathway rtem01110
Class: Pathway map
